AGORA 1.03 Akkermansia muciniphila ATCC BAA-835: Propanoate metabolism
Organism: Akkermansia muciniphila ATCC BAA-835
6 reactions and 7 genes.

1. Acetoacetyl Coenzyme A:Acetate Coa-Transferase, EC 6.2.1.16
   acetoacetate + ATP + CoA => Acetoacetyl-CoA + AMP + Diphosphate  (cytosol)
   Genes: 349741.23.peg.2036 or 349741.23.peg.1126 or 349741.23.peg.393

2. Methylmalonyl-CoA mutase
   Succinyl-CoA <=> (R)-methylmalonyl-CoA(5-)  (cytosol)
   Genes: 349741.23.peg.2355 or 349741.23.peg.2352

3. methylmalonyl-CoA epimerase, EC 5.1.99.1
   (R)-methylmalonyl-CoA(5-) <=> (S)-methylmalonyl-CoA(5-)  (cytosol)
   Genes: 349741.23.peg.242

4. 2-Oxobutanoate formate lyase, EC 2.3.1, 2.3.1.54
   2-Oxobutanoate + CoA => Formate + Propanoyl-CoA  (cytosol)
   Genes: 349741.23.peg.1827

5. Phosphate acetyltransferase, EC 2.3.1.222, 2.3.1.8
   phosphate + Propanoyl-CoA => CoA + Propanoyl phosphate  (cytosol)

6. Propionate kinase, EC 2.7.2.15
   ADP + Propanoyl phosphate <=> ATP + propionate  (cytosol)

Genes: 349741.23.peg.2036, 349741.23.peg.1126, 349741.23.peg.393, 349741.23.peg.242, 349741.23.peg.2355, 349741.23.peg.2352, 349741.23.peg.1827